One subsystem of AGORA2 Bacillus cereus ATCC 10987, a genome-scale metabolic model of Bacillus cereus ATCC 10987, version 2.01: 127 reactions and 32 genes.

reaction | equation | compartment | EC | gene rule | PMID
2-methylpropionyl-ACPmalonyl-[acyl-carrier-protein] C-acyltransferase (decarboxylating) | 2-methylpropionyl-ACP,isobutyryl-ACP + H+ + Malonyl-[acyl-carrier protein] → 4-methyl-3-oxo-pentanoyl-ACP + acyl carrier protein + CO2 | cytosol | 2.3.1.41 | (BCE_RS09500 or BCE_RS06540) and BCE_RS06545 | -
4-methyl-3-oxo-pentanoyl-ACPNADP+ oxidoreductase | 4-methyl-3-oxo-pentanoyl-ACP + H+ + NADPH ⇌ 4-methyl-3-hydroxy-pentanoyl-ACP + NADP+ | cytosol | 1.1.1.100 | BCE_RS13000 or BCE_RS18625 or BCE_RS10100 or BCE_RS01090 or BCE_RS17090 or BCE_RS19480 or BCE_RS22750 | -
3-methylbutanoyl-ACPmalonyl-[acyl-carrier-protein] C-acyltransferase (decarboxylating) | 3-methylbutanoyl-ACP,isovaleryl-ACP + H+ + Malonyl-[acyl-carrier protein] → 5-methyl-3-oxo-hexanoyl-ACP + acyl carrier protein + CO2 | cytosol | 2.3.1.41 | BCE_RS06545 and (BCE_RS06540 or BCE_RS09500) | -
5-methyl-3-oxo-hexanoyl-ACPNADP+ oxidoreductase | 5-methyl-3-oxo-hexanoyl-ACP + H+ + NADPH ⇌ 5-methyl-3-hydroxy-hexanoyl-ACP + NADP+ | cytosol | 1.1.1.100 | BCE_RS22750 or BCE_RS19480 or BCE_RS01090 or BCE_RS17090 or BCE_RS10100 or BCE_RS18625 or BCE_RS13000 | -
5-methyl-3-hydroxy-hexanoyl-ACP hydro-lyase | 5-methyl-3-hydroxy-hexanoyl-ACP → 5-methyl-trans-hex-2-enoyl-ACP + H2O | cytosol | 4.2.1.59 | - | -
5-methyl-trans-hex-2-enoyl-ACPNAD+ oxidoreductase (A-specific) | 5-methyl-trans-hex-2-enoyl-ACP + H+ + NADH → 5-methyl-hexanoyl-ACP + NAD+ | cytosol | 1.3.1.9 | BCE_RS06760 | -
5-methyl-hexanoyl-ACPmalonyl-[acyl-carrier-protein] C-acyltransferase (decarboxylating) | 5-methyl-hexanoyl-ACP + H+ + Malonyl-[acyl-carrier protein] → 7-methyl-3-oxo-octanoyl-ACP + acyl carrier protein + CO2 | cytosol | 2.3.1.41 | BCE_RS06545 and (BCE_RS06540 or BCE_RS09500) | -
7-methyl-3-oxo-octanoyl-ACPNADP+ oxidoreductase | 7-methyl-3-oxo-octanoyl-ACP + H+ + NADPH ⇌ 7-methyl-3-hydroxy-octanoyl-ACP + NADP+ | cytosol | 1.1.1.100 | BCE_RS18625 or BCE_RS13000 or BCE_RS17090 or BCE_RS01090 or BCE_RS19480 or BCE_RS22750 or BCE_RS10100 | -
7-methyl-3-hydroxy-octanoyl-ACP hydro-lyase | 7-methyl-3-hydroxy-octanoyl-ACP → 7-methyl-trans-oct-2-enoyl-ACP + H2O | cytosol | 4.2.1.59 | - | -
7-methyl-trans-oct-2-enoyl-ACPNAD+ oxidoreductase (A-specific) | 7-methyl-trans-oct-2-enoyl-ACP + H+ + NADH → 7-methyl-octanoyl-ACP + NAD+ | cytosol | 1.3.1.9 | BCE_RS06760 | -
7-methyl-octanoyl-ACPmalonyl-[acyl-carrier-protein] C-acyltransferase (decarboxylating) | 7-methyl-octanoyl-ACP + H+ + Malonyl-[acyl-carrier protein] → 9-methyl-3-oxo-decanoyl-ACP + acyl carrier protein + CO2 | cytosol | 2.3.1.41 | (BCE_RS09500 or BCE_RS06540) and BCE_RS06545 | -
9-methyl-3-oxo-decanoyl-ACPNADP+ oxidoreductase | 9-methyl-3-oxo-decanoyl-ACP + H+ + NADPH ⇌ 9-methyl-3-hydroxy-decanoyl-ACP + NADP+ | cytosol | 1.1.1.100 | BCE_RS18625 or BCE_RS13000 or BCE_RS19480 or BCE_RS22750 or BCE_RS01090 or BCE_RS17090 or BCE_RS10100 | -
9-methyl-3-hydroxy-decanoyl-ACP hydro-lyase | 9-methyl-3-hydroxy-decanoyl-ACP → 9-methyl-trans-dec-2-enoyl-ACP + H2O | cytosol | 4.2.1.59 | - | -
9-methyl-trans-dec-2-enoyl-ACPNAD+ oxidoreductase (A-specific) | 9-methyl-trans-dec-2-enoyl-ACP + H+ + NADH → 9-methyl-decanoyl-ACP + NAD+ | cytosol | 1.3.1.9 | BCE_RS06760 | -
9-methyl-decanoyl-ACPmalonyl-[acyl-carrier-protein] C-acyltransferase (decarboxylating) | 9-methyl-decanoyl-ACP + H+ + Malonyl-[acyl-carrier protein] → 11-methyl-3-oxo-dodecanoyl-ACP + acyl carrier protein + CO2 | cytosol | 2.3.1.41 | BCE_RS06545 and (BCE_RS09500 or BCE_RS06540) | -
11-methyl-3-oxo-dodecanoyl-ACPNADP+ oxidoreductase | 11-methyl-3-oxo-dodecanoyl-ACP + H+ + NADPH ⇌ 11-methyl-3-hydroxy-dodecanoyl-ACP + NADP+ | cytosol | 1.1.1.100 | BCE_RS13000 or BCE_RS18625 or BCE_RS10100 or BCE_RS19480 or BCE_RS22750 or BCE_RS17090 or BCE_RS01090 | -
11-methyl-3-hydroxy-dodecanoyl-ACP hydro-lyase | 11-methyl-3-hydroxy-dodecanoyl-ACP → 11-methyl-trans-dodec-2-enoyl-ACP + H2O | cytosol | 4.2.1.59 | - | -
11-methyl-trans-dodec-2-enoyl-ACPNAD+ oxidoreductase (A-specific) | 11-methyl-trans-dodec-2-enoyl-ACP + H+ + NADH → 11-methyl-dodecanoyl-ACP + NAD+ | cytosol | 1.3.1.9 | BCE_RS06760 | -
11-methyl-dodecanoyl-ACPmalonyl-[acyl-carrier-protein] C-acyltransferase (decarboxylating) | 11-methyl-dodecanoyl-ACP + H+ + Malonyl-[acyl-carrier protein] → 13-methyl-3-oxo-tetra-decanoyl-ACP + acyl carrier protein + CO2 | cytosol | 2.3.1.41 | (BCE_RS06540 or BCE_RS09500) and BCE_RS06545 | -
13-methyl-3-oxo-tetra-decanoyl-ACPNADP+ oxidoreductase | 13-methyl-3-oxo-tetra-decanoyl-ACP + H+ + NADPH ⇌ 13-methyl-3-hydroxy-tetra-decanoyl-ACP + NADP+ | cytosol | 1.1.1.100 | BCE_RS19480 or BCE_RS22750 or BCE_RS01090 or BCE_RS17090 or BCE_RS10100 or BCE_RS18625 or BCE_RS13000 | -
13-methyl-3-hydroxy-tetra-decanoyl-ACP hydro-lyase | 13-methyl-3-hydroxy-tetra-decanoyl-ACP → 13-methyl-trans-tetra-dec-2-enoyl-ACP + H2O | cytosol | 4.2.1.59 | - | -
13-methyl-trans-tetra-dec-2-enoyl-ACPNAD+ oxidoreductase (A-specific) | 13-methyl-trans-tetra-dec-2-enoyl-ACP + H+ + NADH → 13-methyl-tetra-decanoyl-ACP + NAD+ | cytosol | 1.3.1.9 | BCE_RS06760 | -
13-methyl-tetra-decanoyl-ACPmalonyl-[acyl-carrier-protein] C-acyltransferase (decarboxylating) | 13-methyl-tetra-decanoyl-ACP + H+ + Malonyl-[acyl-carrier protein] → 15-methyl-3-oxo-hexa-decanoyl-ACP + acyl carrier protein + CO2 | cytosol | 2.3.1.41 | BCE_RS06545 and (BCE_RS09500 or BCE_RS06540) | -
15-methyl-3-oxo-hexa-decanoyl-ACPNADP+ oxidoreductase | 15-methyl-3-oxo-hexa-decanoyl-ACP + H+ + NADPH ⇌ 15-methyl-3-hydroxy-hexa-decanoyl-ACP + NADP+ | cytosol | 1.1.1.100 | BCE_RS19480 or BCE_RS22750 or BCE_RS17090 or BCE_RS01090 or BCE_RS10100 or BCE_RS18625 or BCE_RS13000 | -
15-methyl-3-hydroxy-hexa-decanoyl-ACP hydro-lyase | 15-methyl-3-hydroxy-hexa-decanoyl-ACP → 15-methyl-trans-hexa-dec-2-enoyl-ACP + H2O | cytosol | 4.2.1.59 | - | -
15-methyl-trans-hexa-dec-2-enoyl-ACPNAD+ oxidoreductase (A-specific) | 15-methyl-trans-hexa-dec-2-enoyl-ACP + H+ + NADH → 15-methyl-hexa-decanoyl-ACP + NAD+ | cytosol | 1.3.1.9 | BCE_RS06760 | -
4-methyl-3-oxo-hexanoyl-ACPmalonyl-[acyl-carrier-protein] C-acyltransferase (decarboxylating) | 2-methylbutanoyl-ACP,2-methylbutyryl-ACP + H+ + Malonyl-[acyl-carrier protein] → 4-methyl-3-oxo-hexanoyl-ACP + acyl carrier protein + CO2 | cytosol | 2.3.1.41 | (BCE_RS09500 or BCE_RS06540) and BCE_RS06545 | -
4-methyl-3-oxo-hexanoyl-ACPNADP+ oxidoreductase | 4-methyl-3-oxo-hexanoyl-ACP + H+ + NADPH ⇌ 4-methyl-3-hydroxy-hexanoyl-ACP + NADP+ | cytosol | 1.1.1.100 | BCE_RS18625 or BCE_RS13000 or BCE_RS17090 or BCE_RS01090 or BCE_RS19480 or BCE_RS22750 or BCE_RS10100 | -
4-methyl-3-hydroxy-hexanoyl-ACP hydro-lyase | 4-methyl-3-hydroxy-hexanoyl-ACP → 4-methyl-trans-hex-2-enoyl-ACP + H2O | cytosol | 4.2.1.59 | - | -
4-methyl-trans-hex-2-enoyl-ACPNAD+ oxidoreductase (A-specific) | 4-methyl-trans-hex-2-enoyl-ACP + H+ + NADH → 4-methyl-hexanoyl-ACP + NAD+ | cytosol | 1.3.1.9 | BCE_RS06760 | -
4-methyl-hexanoyl-ACPmalonyl-[acyl-carrier-protein] C-acyltransferase (decarboxylating) | 4-methyl-hexanoyl-ACP + H+ + Malonyl-[acyl-carrier protein] → 6-methyl-3-oxo-octanoyl-ACP + acyl carrier protein + CO2 | cytosol | 2.3.1.41 | (BCE_RS06540 or BCE_RS09500) and BCE_RS06545 | -
6-methyl-3-oxo-octanoyl-ACPNADP+ oxidoreductase | 6-methyl-3-oxo-octanoyl-ACP + H+ + NADPH ⇌ 6-methyl-3-hydroxy-octanoyl-ACP + NADP+ | cytosol | 1.1.1.100 | BCE_RS10100 or BCE_RS22750 or BCE_RS19480 or BCE_RS01090 or BCE_RS17090 or BCE_RS13000 or BCE_RS18625 | -
6-methyl-3-hydroxy-octanoyl-ACP hydro-lyase | 6-methyl-3-hydroxy-octanoyl-ACP → 6-methyl-trans-oct-2-enoyl-ACP + H2O | cytosol | 4.2.1.59 | - | -
6-methyl-trans-oct-2-enoyl-ACPNAD+ oxidoreductase (A-specific) | 6-methyl-trans-oct-2-enoyl-ACP + H+ + NADH → 6-methyl-octanoyl-ACP + NAD+ | cytosol | 1.3.1.9 | BCE_RS06760 | -
6-methyl-octanoyl-ACPmalonyl-[acyl-carrier-protein] C-acyltransferase (decarboxylating) | 6-methyl-octanoyl-ACP + H+ + Malonyl-[acyl-carrier protein] → 8-methyl-3-oxo-decanoyl-ACP + acyl carrier protein + CO2 | cytosol | 2.3.1.41 | BCE_RS06545 and (BCE_RS06540 or BCE_RS09500) | -
8-methyl-3-oxo-decanoyl-ACPNADP+ oxidoreductase | 8-methyl-3-oxo-decanoyl-ACP + H+ + NADPH ⇌ 8-methyl-3-hydroxy-decanoyl-ACP + NADP+ | cytosol | 1.1.1.100 | BCE_RS13000 or BCE_RS18625 or BCE_RS10100 or BCE_RS19480 or BCE_RS22750 or BCE_RS01090 or BCE_RS17090 | -
8-methyl-3-hydroxy-decanoyl-ACP hydro-lyase | 8-methyl-3-hydroxy-decanoyl-ACP → 8-methyl-trans-dec-2-enoyl-ACP + H2O | cytosol | 4.2.1.59 | - | -
8-methyl-trans-dec-2-enoyl-ACPNAD+ oxidoreductase (A-specific) | 8-methyl-trans-dec-2-enoyl-ACP + H+ + NADH → 8-methyl-decanoyl-ACP + NAD+ | cytosol | 1.3.1.9 | BCE_RS06760 | -
8-methyl-decanoyl-ACPmalonyl-[acyl-carrier-protein] C-acyltransferase (decarboxylating) | 8-methyl-decanoyl-ACP + H+ + Malonyl-[acyl-carrier protein] → 10-methyl-3-oxo-dodecanoyl-ACP + acyl carrier protein + CO2 | cytosol | 2.3.1.41 | (BCE_RS09500 or BCE_RS06540) and BCE_RS06545 | -
10-methyl-3-oxo-dodecanoyl-ACPNADP+ oxidoreductase | 10-methyl-3-oxo-dodecanoyl-ACP + H+ + NADPH ⇌ 10-methyl-3-hydroxy-dodecanoyl-ACP + NADP+ | cytosol | 1.1.1.100 | BCE_RS10100 or BCE_RS19480 or BCE_RS22750 or BCE_RS17090 or BCE_RS01090 or BCE_RS13000 or BCE_RS18625 | -
10-methyl-3-hydroxy-dodecanoyl-ACP hydro-lyase | 10-methyl-3-hydroxy-dodecanoyl-ACP → 10-methyl-trans-dodec-2-enoyl-ACP + H2O | cytosol | 4.2.1.59 | - | -
10-methyl-trans-dodec-2-enoyl-ACPNAD+ oxidoreductase (A-specific) | 10-methyl-trans-dodec-2-enoyl-ACP + H+ + NADH → 10-methyl-dodecanoyl-ACP + NAD+ | cytosol | 1.3.1.9 | BCE_RS06760 | -
10-methyl-dodecanoyl-ACPmalonyl-[acyl-carrier-protein] C-acyltransferase (decarboxylating) | 10-methyl-dodecanoyl-ACP + H+ + Malonyl-[acyl-carrier protein] → 12-methyl-3-oxo-tetra-decanoyl-ACP + acyl carrier protein + CO2 | cytosol | 2.3.1.41 | BCE_RS06545 and (BCE_RS06540 or BCE_RS09500) | -
12-methyl-3-oxo-tetra-decanoyl-ACPNADP+ oxidoreductase | 12-methyl-3-oxo-tetra-decanoyl-ACP + H+ + NADPH ⇌ 12-methyl-3-hydroxy-tetra-decanoyl-ACP + NADP+ | cytosol | 1.1.1.100 | BCE_RS01090 or BCE_RS17090 or BCE_RS22750 or BCE_RS19480 or BCE_RS10100 or BCE_RS18625 or BCE_RS13000 | -
12-methyl-3-hydroxy-tetra-decanoyl-ACP hydro-lyase | 12-methyl-3-hydroxy-tetra-decanoyl-ACP → 12-methyl-trans-tetra-dec-2-enoyl-ACP + H2O | cytosol | 4.2.1.59 | - | -
12-methyl-trans-tetra-dec-2-enoyl-ACPNAD+ oxidoreductase (A-specific) | 12-methyl-trans-tetra-dec-2-enoyl-ACP + H+ + NADH → 12-methyl-tetra-decanoyl-ACP + NAD+ | cytosol | 1.3.1.9 | BCE_RS06760 | -
12-methyl-tetra-decanoyl-ACPmalonyl-[acyl-carrier-protein] C-acyltransferase (decarboxylating) | 12-methyl-tetra-decanoyl-ACP + H+ + Malonyl-[acyl-carrier protein] → 14-methyl-3-oxo-hexa-decanoyl-ACP + acyl carrier protein + CO2 | cytosol | 2.3.1.41 | BCE_RS06545 and (BCE_RS06540 or BCE_RS09500) | -
14-methyl-3-oxo-hexa-decanoyl-ACPNADP+ oxidoreductase | 14-methyl-3-oxo-hexa-decanoyl-ACP + H+ + NADPH ⇌ 14-methyl-3-hydroxy-hexa-decanoyl-ACP + NADP+ | cytosol | 1.1.1.100 | BCE_RS10100 or BCE_RS01090 or BCE_RS17090 or BCE_RS22750 or BCE_RS19480 or BCE_RS13000 or BCE_RS18625 | -
14-methyl-3-hydroxy-hexa-decanoyl-ACP hydro-lyase | 14-methyl-3-hydroxy-hexa-decanoyl-ACP → 14-methyl-trans-hexa-dec-2-enoyl-ACP + H2O | cytosol | 4.2.1.59 | - | -
14-methyl-trans-hexa-dec-2-enoyl-ACPNAD+ oxidoreductase (A-specific) | 14-methyl-trans-hexa-dec-2-enoyl-ACP + H+ + NADH → 14-methyl-hexa-decanoyl-ACP + NAD+ | cytosol | 1.3.1.9 | BCE_RS06760 | -
10-methyl-trans-undec-2-enoyl-ACPNAD+ oxidoreductase (A-specific) | 10-methyl-trans-undec-2-enoyl-ACP + H+ + NADH → 10-methyl-undecanoyl-ACP + NAD+ | cytosol | 1.3.1.9 | BCE_RS06760 | -
10-methyl-undecanoyl-ACPmalonyl-[acyl-carrier-protein] C-acyltransferase (decarboxylating) | 10-methyl-undecanoyl-ACP + H+ + Malonyl-[acyl-carrier protein] → 12-methyl-3-oxo-tridecanoyl-ACP + acyl carrier protein + CO2 | cytosol | 2.3.1.41 | BCE_RS06545 and (BCE_RS09500 or BCE_RS06540) | -
12-methyl-3-oxo-tridecanoyl-ACPNADP+ oxidoreductase | 12-methyl-3-oxo-tridecanoyl-ACP + H+ + NADPH ⇌ 12-methyl-3-hydroxy-tridecanoyl-ACP + NADP+ | cytosol | 1.1.1.100 | BCE_RS22750 or BCE_RS19480 or BCE_RS01090 or BCE_RS17090 or BCE_RS10100 or BCE_RS18625 or BCE_RS13000 | -
12-methyl-trans-tridec-2-enoyl-ACPNAD+ oxidoreductase (A-specific) | 12-methyl-trans-tridec-2-enoyl-ACP + H+ + NADH → 12-methyl-tridecanoyl-ACP + NAD+ | cytosol | 1.3.1.9 | BCE_RS06760 | -
12-methyl-tridecanoyl-ACPmalonyl-[acyl-carrier-protein] C-acyltransferase (decarboxylating) | 12-methyl-tridecanoyl-ACP + H+ + Malonyl-[acyl-carrier protein] → 14-methyl-3-oxo-pentadecanoyl-ACP + acyl carrier protein + CO2 | cytosol | 2.3.1.41 | (BCE_RS09500 or BCE_RS06540) and BCE_RS06545 | -
14-methyl-3-oxo-pentadecanoyl-ACPNADP+ oxidoreductase | 14-methyl-3-oxo-pentadecanoyl-ACP + H+ + NADPH ⇌ 14-methyl-3-hydroxy-pentadecanoyl-ACP + NADP+ | cytosol | 1.1.1.100 | BCE_RS18625 or BCE_RS13000 or BCE_RS22750 or BCE_RS19480 or BCE_RS17090 or BCE_RS01090 or BCE_RS10100 | -
14-methyl-trans-pentadec-2-enoyl-ACPNAD+ oxidoreductase (A-specific) | 14-methyl-trans-pentadec-2-enoyl-ACP + H+ + NADH → 14-methyl-pentadecanoyl-ACP + NAD+ | cytosol | 1.3.1.9 | BCE_RS06760 | -
4-methyl-trans-pent-2-enoyl-ACPNAD+ oxidoreductase (A-specific) | 4-methyl-trans-pent-2-enoyl-ACP + H+ + NADH → 4-methyl-pentanoyl-ACP + NAD+ | cytosol | 1.3.1.9 | BCE_RS06760 | -
4-methyl-pentanoyl-ACPmalonyl-[acyl-carrier-protein] C-acyltransferase (decarboxylating) | 4-methyl-pentanoyl-ACP + H+ + Malonyl-[acyl-carrier protein] → 6-methyl-3-oxo-heptanoyl-ACP + acyl carrier protein + CO2 | cytosol | 2.3.1.41 | (BCE_RS09500 or BCE_RS06540) and BCE_RS06545 | -
6-methyl-3-oxo-heptanoyl-ACPNADP+ oxidoreductase | 6-methyl-3-oxo-heptanoyl-ACP + H+ + NADPH ⇌ 6-methyl-3-hydroxy-heptanoyl-ACP + NADP+ | cytosol | 1.1.1.100 | BCE_RS10100 or BCE_RS22750 or BCE_RS19480 or BCE_RS17090 or BCE_RS01090 or BCE_RS13000 or BCE_RS18625 | -
6-methyl-trans-hept-2-enoyl-ACPNAD+ oxidoreductase (A-specific) | 6-methyl-trans-hept-2-enoyl-ACP + H+ + NADH → 6-methyl-heptanoyl-ACP + NAD+ | cytosol | 1.3.1.9 | BCE_RS06760 | -
6-methyl-heptanoyl-ACPmalonyl-[acyl-carrier-protein] C-acyltransferase (decarboxylating) | 6-methyl-heptanoyl-ACP + H+ + Malonyl-[acyl-carrier protein] → 8-methyl-3-oxo-nonanoyl-ACP + acyl carrier protein + CO2 | cytosol | 2.3.1.41 | (BCE_RS09500 or BCE_RS06540) and BCE_RS06545 | -
8-methyl-3-oxo-nonanoyl-ACPNADP+ oxidoreductase | 8-methyl-3-oxo-nonanoyl-ACP + H+ + NADPH ⇌ 8-methyl-3-hydroxy-nonanoyl-ACP + NADP+ | cytosol | 1.1.1.100 | BCE_RS10100 or BCE_RS22750 or BCE_RS19480 or BCE_RS17090 or BCE_RS01090 or BCE_RS13000 or BCE_RS18625 | -
8-methyl-trans-non-2-enoyl-ACPNAD+ oxidoreductase (A-specific) | 8-methyl-trans-non-2-enoyl-ACP + H+ + NADH → 8-methyl-nonanoyl-ACP + NAD+ | cytosol | 1.3.1.9 | BCE_RS06760 | -
8-methyl-nonanoyl-ACPmalonyl-[acyl-carrier-protein] C-acyltransferase (decarboxylating) | 8-methyl-nonanoyl-ACP + H+ + Malonyl-[acyl-carrier protein] → 10-methyl-3-oxo-undecanoyl-ACP + acyl carrier protein + CO2 | cytosol | 2.3.1.41 | BCE_RS06545 and (BCE_RS09500 or BCE_RS06540) | -
10-methyl-3-oxo-undecanoyl-ACPNADP+ oxidoreductase | 10-methyl-3-oxo-undecanoyl-ACP + H+ + NADPH ⇌ 10-methyl-3-hydroxy-undecanoyl-ACP + NADP+ | cytosol | 1.1.1.100 | BCE_RS18625 or BCE_RS13000 or BCE_RS01090 or BCE_RS17090 or BCE_RS19480 or BCE_RS22750 or BCE_RS10100 | -
3-hydroxyacyl-CoA dehydratase (3-hydroxyisobutyryl-CoA) | 2-Methylprop-2-enoyl-CoA + H2O → (S)-3-Hydroxyisobutyryl-CoA | cytosol | 4.2.1.17 | WP_000914180.1 or WP_000454174.1 or WP_000025009.1 or BCE_RS22225 or WP_000911295.1 | -
3-hydroxyacyl-CoA ((R)-3-hydroxybutanoyl-CoA) | (R)-3-hydroxybutanoyl-CoA(4-) ⇌ crotonoyl-CoA(4-) + H2O | cytosol | 4.2.1.55 | WP_000939803.1 or BCE_RS07175 or WP_001067914.1 or BCE_RS05125 | -
3-hydroxyacyl-CoA dehydratase (3-hydroxybutanoyl-CoA) | (S)-3-hydroxybutanoyl-CoA(4-) ⇌ crotonoyl-CoA(4-) + H2O | cytosol | 4.2.1.17 | WP_000911295.1 or BCE_RS22225 or WP_000025009.1 or WP_000914180.1 or WP_000454174.1 | -
2-Methylprop-2-enoyl-CoA (2-Methylbut-2-enoyl-CoA) | 2-methylcrotonoyl-CoA(4-) + H2O ⇌ (2S,3S)-3-hydroxy-2-methylbutanoyl-CoA(4-) | cytosol | 4.2.1.17 | (WP_000025009.1 or WP_000454174.1 or WP_000914180.1 or WP_000911295.1 or BCE_RS22225) or BCE_RS24710 | -
3-hydroxyacyl-CoA dehydrogenase (2-Methylacetoacetyl-CoA) | (2S,3S)-3-hydroxy-2-methylbutanoyl-CoA(4-) + NAD+ ⇌ 2-methylacetoacetyl-CoA(4-) + H+ + NADH | cytosol | 1.1.1.35 | (BCE_RS24710 and (WP_000486353.1 or BCE_RS24710)) or (WP_000486353.1 or BCE_RS24710) | -
Fatty-Acid- Coenzyme A Ligase (Tetradecanoate) | ATP + CoA + tetradecanoate (n-C14:0) → AMP + Diphosphate + Tetradecanoyl-CoA (n-C14:0CoA) | cytosol | 6.2.1.3 | BCE_RS05055 or WP_001055164.1 or BCE_RS16455 or WP_000414718.1 or WP_000281997.1 or BCE_RS06065 or WP_000980170.1 or BCE_RS22235 or BCE_RS17465 | -
C160 Fatty Acid Activation | ATP + CoA + Hexadecanoate (n-C16:0) → AMP + Palmitoyl-CoA (n-C16:0CoA) + Diphosphate | cytosol | 6.2.1.3 | (BCE_RS06065 or WP_000414718.1 or WP_000281997.1 or WP_000980170.1 or BCE_RS22235 or BCE_RS17465 or BCE_RS05055 or BCE_RS16455 or WP_001055164.1) or BCE_RS12430 | -
Fatty-Acid- Coenzyme A Ligase (Hexadecenoate) | ATP + CoA + Hexadecenoate (n-C16:1) ⇌ AMP + Hexadecenoyl-CoA (n-C16:1CoA) + Diphosphate | cytosol | - | BCE_RS17465 or BCE_RS22235 or WP_000980170.1 or BCE_RS06065 or WP_000414718.1 or WP_000281997.1 or BCE_RS16455 or WP_001055164.1 or BCE_RS05055 | -
C180 Fatty Acid Activation | ATP + CoA + octadecanoate (n-C18:0) → AMP + Diphosphate + Stearoyl-CoA (n-C18:0CoA) | cytosol | 6.2.1.3 | WP_000414718.1 or WP_000281997.1 or BCE_RS06065 or WP_000980170.1 or BCE_RS22235 or BCE_RS17465 or BCE_RS05055 or WP_001055164.1 or BCE_RS16455 | -
C181 Fatty Acid Activation | ATP + CoA + octadecenoate (n-C18:1) → AMP + Octadecenoyl-CoA (n-C18:1CoA) + Diphosphate | cytosol | 6.2.1.3 | BCE_RS06065 or WP_000414718.1 or WP_000281997.1 or WP_000980170.1 or BCE_RS22235 or BCE_RS17465 or BCE_RS05055 or BCE_RS16455 or WP_001055164.1 | -
fatty-acid--CoA ligase (ANTEISO15) | ATP + CoA + Fatty acid (Anteiso-C15:0) ⇌ fa4coa,Anteiso-C15:0 CoA Anteisopentadecanoyl-CoA + AMP + Diphosphate | cytosol | 6.2.1.3 | BCE_RS17465 or WP_000980170.1 or BCE_RS22235 or BCE_RS06065 or WP_000281997.1 or WP_000414718.1 or BCE_RS16455 or WP_001055164.1 or BCE_RS05055 | -
fatty-acid--CoA ligase (ANTEISO17) | ATP + CoA + Fatty acid (Anteiso-C17:0) ⇌ fa12coa,Anteiso-C17:0 CoA Anteisoheptadecanoyl-CoA + AMP + Diphosphate | cytosol | 6.2.1.3 | BCE_RS05055 or BCE_RS16455 or WP_001055164.1 or BCE_RS17465 or BCE_RS06065 or WP_000281997.1 or WP_000414718.1 or BCE_RS22235 or WP_000980170.1 | -
fatty-acid--CoA ligase (ISO14) | ATP + CoA + Fatty acid (Iso-C14:0) ⇌ AMP + fa1coa,Iso-C14:0 CoA Isotetradecanoyl-CoA + Diphosphate | cytosol | 6.2.1.3 | BCE_RS22235 or WP_000980170.1 or BCE_RS06065 or WP_000281997.1 or WP_000414718.1 or BCE_RS17465 or BCE_RS16455 or WP_001055164.1 or BCE_RS05055 | -
fatty-acid--CoA ligase (ISO15) | ATP + CoA + Fatty acid (Iso-C15:0) ⇌ AMP + fa3coa,Iso-C15:0 CoA Isopentadecanoyl-CoA + Diphosphate | cytosol | 6.2.1.3 | BCE_RS17465 or WP_000980170.1 or BCE_RS22235 or BCE_RS06065 or WP_000414718.1 or WP_000281997.1 or BCE_RS16455 or WP_001055164.1 or BCE_RS05055 | -
fatty-acid--CoA ligase (ISO16) | ATP + CoA + Fatty acid (iso-C16:0) ⇌ AMP + fa6coa,Iso-C16:0 CoA Isohexadecanoyl-CoA + Diphosphate | cytosol | 6.2.1.3 | BCE_RS05055 or WP_001055164.1 or BCE_RS16455 or WP_000414718.1 or WP_000281997.1 or BCE_RS06065 or BCE_RS22235 or WP_000980170.1 or BCE_RS17465 | -
fatty-acid--CoA ligase (ISO17) | ATP + CoA + Fatty acid (Iso-C17:0) ⇌ AMP + fa11coa, Iso-C17:0 CoA Isoheptadecanoyl-CoA + Diphosphate | cytosol | 6.2.1.3 | BCE_RS05055 or BCE_RS16455 or WP_001055164.1 or BCE_RS17465 or BCE_RS06065 or WP_000414718.1 or WP_000281997.1 or WP_000980170.1 or BCE_RS22235 | -
3-hydroxyacyl-CoA dehydrogenase (acetoacetyl-CoA) | Acetoacetyl-CoA + H+ + NADH ⇌ (S)-3-hydroxybutanoyl-CoA(4-) + NAD+ | cytosol | 1.1.1.35 | ((BCE_RS24710 or WP_000486353.1) and BCE_RS24710) or (BCE_RS24710 or WP_000486353.1) | -
3-hydroxyacyl-CoA dehydrogenase (3-oxohexanoyl-CoA) | 3-Oxohexanoyl-CoA + H+ + NADH ⇌ (S)-3-Hydroxyhexanoyl-CoA + NAD+ | cytosol | 1.1.1.35 | (BCE_RS24710 and (BCE_RS24710 or WP_000486353.1)) or (BCE_RS24710 or WP_000486353.1) | -
3-hydroxyacyl-CoA dehydrogenase (3-oxooctanoyl-CoA) | 3-Oxooctanoyl-CoA + H+ + NADH ⇌ (S)-3-Hydroxyoctanoyl-CoA + NAD+ | cytosol | 1.1.1.35 | (BCE_RS24710 and (WP_000486353.1 or BCE_RS24710)) or (WP_000486353.1 or BCE_RS24710) | -
3-hydroxyacyl-CoA dehydratase (3-hydroxyoctanoyl-CoA) | (S)-3-Hydroxyoctanoyl-CoA ⇌ H2O + trans-Oct-2-enoyl-CoA | cytosol | 4.2.1.17 | WP_000025009.1 or WP_000914180.1 or WP_000454174.1 or WP_000911295.1 or BCE_RS22225 | -
3-hydroxyacyl-CoA dehydrogenase (3-oxodecanoyl-CoA) | 3-Oxodecanoyl-CoA + H+ + NADH ⇌ (S)-3-Hydroxydecanoyl-CoA + NAD+ | cytosol | 1.1.1.35 | ((WP_000486353.1 or BCE_RS24710) and BCE_RS24710) or (WP_000486353.1 or BCE_RS24710) | -
3-hydroxyacyl-CoA dehydratase (3-hydroxydecanoyl-CoA) | (S)-3-Hydroxydecanoyl-CoA ⇌ trans-Dec-2-enoyl-CoA + H2O | cytosol | 4.2.1.17 | BCE_RS22225 or WP_000911295.1 or WP_000025009.1 or WP_000454174.1 or WP_000914180.1 | -
3-hydroxyacyl-CoA dehydrogenase (3-oxododecanoyl-CoA) | 3-Oxododecanoyl-CoA + H+ + NADH ⇌ (S)-3-Hydroxydodecanoyl-CoA + NAD+ | cytosol | 1.1.1.35 | ((BCE_RS24710 or WP_000486353.1) and BCE_RS24710) or (BCE_RS24710 or WP_000486353.1) | -
3-hydroxyacyl-CoA dehydratase (3-hydroxydodecanoyl-CoA) | (S)-3-Hydroxydodecanoyl-CoA ⇌ trans-Dodec-2-enoyl-CoA + H2O | cytosol | 4.2.1.17 | WP_000025009.1 or WP_000914180.1 or WP_000454174.1 or BCE_RS22225 or WP_000911295.1 | -
3-hydroxyacyl-CoA dehydrogenase (3-oxotetradecanoyl-CoA) | 3-Oxotetradecanoyl-CoA + H+ + NADH ⇌ (S)-3-Hydroxytetradecanoyl-CoA + NAD+ | cytosol | 1.1.1.35 | (BCE_RS24710 and (WP_000486353.1 or BCE_RS24710)) or (WP_000486353.1 or BCE_RS24710) | -
3-hydroxyacyl-CoA dehydratase (3-hydroxytetradecanoyl-CoA) | (S)-3-Hydroxytetradecanoyl-CoA ⇌ H2O + trans-Tetradec-2-enoyl-CoA | cytosol | 4.2.1.17 | WP_000911295.1 or BCE_RS22225 or WP_000914180.1 or WP_000454174.1 or WP_000025009.1 | -
3-hydroxyacyl-CoA dehydrogenase (3-oxohexadecanoyl-CoA) | 3-oxopalmitoyl-CoA(4-) + H+ + NADH ⇌ (S)-3-Hydroxyhexadecanoyl-CoA + NAD+ | cytosol | 1.1.1.35 | (BCE_RS24710 and (BCE_RS24710 or WP_000486353.1)) or (BCE_RS24710 or WP_000486353.1) | -
3-hydroxyacyl-CoA dehydratase (3-hydroxyhexadecanoyl-CoA) | (S)-3-Hydroxyhexadecanoyl-CoA ⇌ H2O + trans-Hexadec-2-enoyl-CoA | cytosol | 4.2.1.17 | WP_000914180.1 or WP_000454174.1 or WP_000025009.1 or BCE_RS22225 or WP_000911295.1 | -
3-hydroxyadipyl-CoA dehydrogenase (NADH) | (3S)-3-Hydroxyadipyl-CoA + NAD+ → H+ + NADH + 3-Oxoadipyl-CoA | cytosol | 1.1.1.35 | (BCE_RS24710 and (BCE_RS24710 or WP_000486353.1)) or (BCE_RS24710 or WP_000486353.1) | -
beta-ketoacyl-ACP synthase | Acetyl-ACP + H+ + Malonyl-[acyl-carrier protein] → acyl carrier protein + Acetoacetyl-ACP + CO2 | cytosol | 2.3.1.41 | (BCE_RS06540 or BCE_RS09500) and BCE_RS06545 | -
3-oxoacyl-[acyl-carrier-protein] reductase (n-C4:0) | Acetoacetyl-ACP + H+ + NADPH ⇌ (3R)-3-Hydroxyacyl-[acyl-carrier protein] + NADP+ | cytosol | 1.1.1.100 | BCE_RS13000 or BCE_RS18625 or BCE_RS10100 or BCE_RS22750 or BCE_RS19480 or BCE_RS01090 or BCE_RS17090 | -
3-hydroxyacyl-[acyl-carrier-protein] dehydratase (n-C4:0) | (3R)-3-Hydroxyacyl-[acyl-carrier protein] → But-2-enoyl-[acyl-carrier protein] + H2O | cytosol | 4.2.1.59 | - | -
enoyl-[acyl-carrier-protein] reductase (NADH) (n-C4:0) | But-2-enoyl-[acyl-carrier protein] + H+ + NADH → Butyryl-ACP (n-C4:0ACP) + NAD+ | cytosol | 1.3.1.9 | BCE_RS06760 | -
3-oxoacyl-[acyl-carrier-protein] synthase (n-C6:0) | Butyryl-ACP (n-C4:0ACP) + H+ + Malonyl-[acyl-carrier protein] → 3-Oxohexanoyl-[acyl-carrier protein] + acyl carrier protein + CO2 | cytosol | 2.3.1.41 | BCE_RS06545 and (BCE_RS09500 or BCE_RS06540) | -
3-oxoacyl-[acyl-carrier-protein] reductase (n-C6:0) | 3-Oxohexanoyl-[acyl-carrier protein] + H+ + NADPH ⇌ (R)-3-Hydroxyhexanoyl-[acyl-carrier protein] + NADP+ | cytosol | 1.1.1.100 | BCE_RS18625 or BCE_RS13000 or BCE_RS22750 or BCE_RS19480 or BCE_RS01090 or BCE_RS17090 or BCE_RS10100 | -
3-hydroxyacyl-[acyl-carrier-protein] dehydratase (n-C6:0) | (R)-3-Hydroxyhexanoyl-[acyl-carrier protein] → H2O + trans-Hex-2-enoyl-[acyl-carrier protein] | cytosol | 4.2.1.59 | - | -
enoyl-[acyl-carrier-protein] reductase (NADH) (n-C6:0) | H+ + NADH + trans-Hex-2-enoyl-[acyl-carrier protein] → Hexanoyl-ACP (n-C6:0ACP) + NAD+ | cytosol | 1.3.1.9 | BCE_RS06760 | -
3-oxoacyl-[acyl-carrier-protein] synthase (n-C8:0) | H+ + Hexanoyl-ACP (n-C6:0ACP) + Malonyl-[acyl-carrier protein] → 3-Oxooctanoyl-[acyl-carrier protein] + acyl carrier protein + CO2 | cytosol | 2.3.1.41 | BCE_RS06545 and (BCE_RS06540 or BCE_RS09500) | -
3-oxoacyl-[acyl-carrier-protein] reductase (n-C8:0) | 3-Oxooctanoyl-[acyl-carrier protein] + H+ + NADPH ⇌ (R)-3-Hydroxyoctanoyl-[acyl-carrier protein] + NADP+ | cytosol | 1.1.1.100 | BCE_RS18625 or BCE_RS13000 or BCE_RS22750 or BCE_RS19480 or BCE_RS17090 or BCE_RS01090 or BCE_RS10100 | -
3-hydroxyacyl-[acyl-carrier-protein] dehydratase (n-C8:0) | (R)-3-Hydroxyoctanoyl-[acyl-carrier protein] → H2O + trans-Oct-2-enoyl-[acyl-carrier protein] | cytosol | 4.2.1.59 | - | -
enoyl-[acyl-carrier-protein] reductase (NADH) (n-C8:0) | H+ + NADH + trans-Oct-2-enoyl-[acyl-carrier protein] → NAD+ + Octanoyl-ACP (n-C8:0ACP) | cytosol | 1.3.1.9 | BCE_RS06760 | -
3-oxoacyl-[acyl-carrier-protein] synthase (n-C10:0) | H+ + Malonyl-[acyl-carrier protein] + Octanoyl-ACP (n-C8:0ACP) → 3-Oxodecanoyl-[acyl-carrier protein] + acyl carrier protein + CO2 | cytosol | 2.3.1.41 | BCE_RS06545 and (BCE_RS09500 or BCE_RS06540) | -
3-oxoacyl-[acyl-carrier-protein] reductase (n-C10:0) | 3-Oxodecanoyl-[acyl-carrier protein] + H+ + NADPH ⇌ (R)-3-Hydroxydecanoyl-[acyl-carrier protein] + NADP+ | cytosol | 1.1.1.100 | BCE_RS13000 or BCE_RS18625 or BCE_RS10100 or BCE_RS22750 or BCE_RS19480 or BCE_RS01090 or BCE_RS17090 | -
3-hydroxyacyl-[acyl-carrier-protein] dehydratase (n-C10:0) | (R)-3-Hydroxydecanoyl-[acyl-carrier protein] → H2O + trans-Dec-2-enoyl-[acyl-carrier protein] | cytosol | 4.2.1.59 | - | -
enoyl-[acyl-carrier-protein] reductase (NADH) (n-C10:0) | H+ + NADH + trans-Dec-2-enoyl-[acyl-carrier protein] → Decanoyl-ACP (n-C10:0ACP) + NAD+ | cytosol | 1.3.1.9 | BCE_RS06760 | -
3-oxoacyl-[acyl-carrier-protein] synthase (n-C12:0) | Decanoyl-ACP (n-C10:0ACP) + H+ + Malonyl-[acyl-carrier protein] → 3-Oxododecanoyl-[acyl-carrier protein] + acyl carrier protein + CO2 | cytosol | 2.3.1.41 | (BCE_RS06540 or BCE_RS09500) and BCE_RS06545 | -
3-oxoacyl-[acyl-carrier-protein] reductase (n-C12:0) | 3-Oxododecanoyl-[acyl-carrier protein] + H+ + NADPH ⇌ (R)-3-Hydroxydodecanoyl-[acyl-carrier protein] + NADP+ | cytosol | 1.1.1.100 | BCE_RS18625 or BCE_RS13000 or BCE_RS22750 or BCE_RS19480 or BCE_RS17090 or BCE_RS01090 or BCE_RS10100 | -
3-hydroxyacyl-[acyl-carrier-protein] dehydratase (n-C12:0) | (R)-3-Hydroxydodecanoyl-[acyl-carrier protein] → H2O + trans-Dodec-2-enoyl-[acyl-carrier protein] | cytosol | 4.2.1.59 | - | -
enoyl-[acyl-carrier-protein] reductase (NADH) (n-C12:0) | H+ + NADH + trans-Dodec-2-enoyl-[acyl-carrier protein] → Dodecanoyl-ACP (n-C12:0ACP) + NAD+ | cytosol | 1.3.1.9 | BCE_RS06760 | -
3-oxoacyl-[acyl-carrier-protein] synthase (n-C14:0) | Dodecanoyl-ACP (n-C12:0ACP) + H+ + Malonyl-[acyl-carrier protein] → 3-Oxotetradecanoyl-[acyl-carrier protein] + acyl carrier protein + CO2 | cytosol | 2.3.1.41 | (BCE_RS06540 or BCE_RS09500) and BCE_RS06545 | -
3-oxoacyl-[acyl-carrier-protein] reductase (n-C14:0) | 3-Oxotetradecanoyl-[acyl-carrier protein] + H+ + NADPH ⇌ (R)-3-Hydroxytetradecanoyl-[acyl-carrier protein] + NADP+ | cytosol | 1.1.1.100 | BCE_RS10100 or BCE_RS01090 or BCE_RS17090 or BCE_RS22750 or BCE_RS19480 or BCE_RS13000 or BCE_RS18625 | -
3-hydroxyacyl-[acyl-carrier-protein] dehydratase (n-C14:0) | (R)-3-Hydroxytetradecanoyl-[acyl-carrier protein] → H2O + trans-Tetradec-2-enoyl-[acyl-carrier protein] | cytosol | 4.2.1.59 | - | -
enoyl-[acyl-carrier-protein] reductase (NADH) (n-C14:0) | H+ + NADH + trans-Tetradec-2-enoyl-[acyl-carrier protein] → Myristoyl-ACP (n-C14:0ACP) + NAD+ | cytosol | 1.3.1.9 | BCE_RS06760 | -
3-oxoacyl-[acyl-carrier-protein] synthase (n-C16:0) | H+ + Malonyl-[acyl-carrier protein] + Myristoyl-ACP (n-C14:0ACP) → 3-Oxohexadecanoyl-[acyl-carrier protein] + acyl carrier protein + CO2 | cytosol | 2.3.1.41 | (BCE_RS06540 or BCE_RS09500) and BCE_RS06545 | -
3-oxoacyl-[acyl-carrier-protein] reductase (n-C16:0) | 3-Oxohexadecanoyl-[acyl-carrier protein] + H+ + NADPH ⇌ R-3-hydroxypalmitoyl-[acyl-carrier protein] + NADP+ | cytosol | 1.1.1.100 | BCE_RS13000 or BCE_RS18625 or BCE_RS10100 or BCE_RS01090 or BCE_RS17090 or BCE_RS22750 or BCE_RS19480 | -
3-hydroxyacyl-[acyl-carrier-protein] dehydratase (n-C16:0) | R-3-hydroxypalmitoyl-[acyl-carrier protein] → H2O + trans-Hexadec-2-enoyl-[acyl-carrier protein] | cytosol | 4.2.1.59 | - | -
enoyl-[acyl-carrier-protein] reductase (NADH) (n-C16:0) | H+ + NADH + trans-Hexadec-2-enoyl-[acyl-carrier protein] → NAD+ + Palmitoyl-ACP (n-C16:0ACP) | cytosol | 1.3.1.9 | BCE_RS06760 | -
3-oxoacyl-[acyl-carrier-protein] synthase (n-C18:0) | H+ + Malonyl-[acyl-carrier protein] + Palmitoyl-ACP (n-C16:0ACP) → 3-Oxooctadecanoyl-[acyl-carrier protein] + acyl carrier protein + CO2 | cytosol | 2.3.1.41 | BCE_RS06545 and (BCE_RS09500 or BCE_RS06540) | -
3-oxoacyl-[acyl-carrier-protein] reductase (n-C18:0) | 3-Oxooctadecanoyl-[acyl-carrier protein] + H+ + NADPH ⇌ (R)-3-Hydroxyoctadecanoyl-[acyl-carrier protein] + NADP+ | cytosol | 1.1.1.100 | BCE_RS18625 or BCE_RS13000 or BCE_RS19480 or BCE_RS22750 or BCE_RS01090 or BCE_RS17090 or BCE_RS10100 | -
3-hydroxyacyl-[acyl-carrier-protein] dehydratase (n-C18:0) | (R)-3-Hydroxyoctadecanoyl-[acyl-carrier protein] → H2O + trans-octadec-2-enoyl-[acyl-carrier protein] | cytosol | 4.2.1.59 | - | -
enoyl-[acyl-carrier-protein] reductase (NADH) (n-C18:0) | H+ + NADH + trans-octadec-2-enoyl-[acyl-carrier protein] → NAD+ + Octadecanoyl-ACP (n-C18:0ACP) | cytosol | 1.3.1.9 | BCE_RS06760 | -

Genes: BCE_RS13000, BCE_RS18625, BCE_RS10100, BCE_RS22750, BCE_RS19480, BCE_RS01090, BCE_RS17090, BCE_RS06545, BCE_RS09500, BCE_RS06540, BCE_RS06760, WP_000911295.1, BCE_RS22225, WP_000025009.1, WP_000914180.1, WP_000454174.1, WP_000939803.1, BCE_RS07175, WP_001067914.1, BCE_RS05125, BCE_RS24710, BCE_RS05055, WP_001055164.1, BCE_RS16455, WP_000414718.1, WP_000281997.1, BCE_RS06065, WP_000980170.1, BCE_RS22235, BCE_RS17465, BCE_RS12430, WP_000486353.1

Subsystem: Fatty acid synthesis